Pyruvate metabolism in Lacticaseibacillus rhamnosus
Subsystem of Lactobacillus rhamnosus strain Lrh44 (Tjmoutinho/Lactobacillus), a genome-scale metabolic model of Lacticaseibacillus rhamnosus. It holds 10 reactions and 27 genes.
The model file names no subsystems; reactions are grouped by the subsystem or pathway that their identifiers have in BiGG, VMH, KEGG or MetaCyc, so a group may be only a fragment of its pathway.

1. (R)-Lactate:ferricytochrome-c 2-oxidoreductase, EC 1.1.2.4
   2 Cytochrome c3+ + D-Lactate ⇌ Pyruvate + 2 H+ + 2 Cytochrome c2+  (cytosol)
   Genes: 47715_._173_._peg_._2568 or 47715_._173_._peg_._3442

2. Pyruvate:oxygen 2-oxidoreductase (phosphorylating), EC 1.2.3.3
   O2 + Phosphate + Pyruvate + H+ → CO2 + H2O2 + Acetylphosphate  (cytosol)
   Genes: 47715_._173_._peg_._1563 or 47715_._173_._peg_._2759 or 47715_._173_._peg_._2760 or 47715_._173_._peg_._2821 or 47715_._173_._peg_._531

3. (R)-Lactate:NAD+ oxidoreductase, EC 1.1.1.28
   NAD + D-Lactate ⇌ NADH + Pyruvate + H+  (cytosol)
   Genes: (47715_._173_._peg_._2568 or 47715_._173_._peg_._3442) or (47715_._173_._peg_._2568 or 47715_._173_._peg_._3442)

4. (S)-Lactate:ferricytochrome-c 2-oxidoreductase, EC 1.1.2.3
   2 Cytochrome c3+ + L-Lactate ⇌ Pyruvate + 2 H+ + 2 Cytochrome c2+  (cytosol)
   Genes: 47715_._173_._peg_._1172 or 47715_._173_._peg_._1924 or 47715_._173_._peg_._2030 or 47715_._173_._peg_._3265

5. ATP:pyruvate,phosphate phosphotransferase, EC 2.7.9.1
   ATP + Phosphate + Pyruvate ⇌ PPi + AMP + Phosphoenolpyruvate + 2 H+  (cytosol)
   Genes: 47715_._173_._peg_._1423

6. Acetyl-CoA:formate C-acetyltransferase, EC 2.3.1.54
   Acetyl-CoA + Formate ⇌ CoA + Pyruvate  (cytosol)
   Genes: (47715_._173_._peg_._107 or 47715_._173_._peg_._108) or 47715_._173_._peg_._109

7. oxaloacetate carboxy-lyase (pyruvate-forming), EC 1.1.1.38, 1.1.1.40, 4.1.1.112
   Oxaloacetate + H+ → CO2 + Pyruvate  (cytosol)
   Genes: (47715_._173_._peg_._194 or 47715_._173_._peg_._2935) or (47715_._173_._peg_._2027 or 47715_._173_._peg_._2481) or (47715_._173_._peg_._2026 or 47715_._173_._peg_._2931) or 47715_._173_._peg_._1689

8. (S)-malate:NAD+ oxidoreductase (decarboxylating), EC 1.1.1.38, 1.1.1.39
   NAD + L-Malate → NADH + CO2 + Pyruvate  (cytosol)
   Genes: 47715_._173_._peg_._3346 or 47715_._173_._peg_._752

9. (S)-Malate:NADP+ oxidoreductase(oxaloacetate-decarboxylating), EC 1.1.1.40
   NADP + L-Malate → NADPH + CO2 + Pyruvate  (cytosol)
   Genes: 47715_._173_._peg_._1603

10. (S)-lactate acetaldehyde-lyase (formate-forming), EC 4.1.2.36
   L-Lactate ⇌ Formate + Acetaldehyde  (cytosol)
   Genes: 47715_._173_._peg_._2913 or 47715_._173_._peg_._351

Genes: 47715_._173_._peg_._1563, 47715_._173_._peg_._2759, 47715_._173_._peg_._2760, 47715_._173_._peg_._2821, 47715_._173_._peg_._531, 47715_._173_._peg_._2568, 47715_._173_._peg_._3442, 47715_._173_._peg_._194, 47715_._173_._peg_._2935, 47715_._173_._peg_._2027, 47715_._173_._peg_._2481, 47715_._173_._peg_._2026, 47715_._173_._peg_._2931, 47715_._173_._peg_._1689, 47715_._173_._peg_._1172, 47715_._173_._peg_._1924, 47715_._173_._peg_._2030, 47715_._173_._peg_._3265, 47715_._173_._peg_._1423, 47715_._173_._peg_._3346, 47715_._173_._peg_._752, 47715_._173_._peg_._1603, 47715_._173_._peg_._2913, 47715_._173_._peg_._351, 47715_._173_._peg_._107, 47715_._173_._peg_._108, 47715_._173_._peg_._109